Glycerolipid metabolism in an organism or community that the file does not name
Subsystem of TBE6-bin-02 (celawson87/reverseEcology), a genome-scale metabolic model of an organism or community that the file does not name. It holds 4 reactions and 6 genes.
The model file names no subsystems; reactions are grouped by the subsystem or pathway that their identifiers have in BiGG, VMH, KEGG or MetaCyc, so a group may be only a fragment of its pathway.

1. glycerol NAD 2 oxidoreductase (rxn00762_c), EC 1.1.1.6
   NAD + Glycerol <-> NADH + H+ + Glycerone  (cytosol)
   Genes: TBE6-bin-02_CDS_3304 or TBE6-bin-02_CDS_3304

2. ATP:glycerol 3-phosphotransferase (rxn00615_c), EC 2.7.1.30
   ATP + Glycerol <-> ADP + H+ + Glycerol-3-phosphate  (cytosol)
   Genes: TBE6-bin-02_CDS_5775

3. Glycerol:NAD+ oxidoreductase (rxn00763_c), EC 1.1.1.-, 1.1.1.1, 1.1.1.21
   NAD + Glycerol <-> NADH + H+ + D-Glyceraldehyde  (cytosol)
   Genes: TBE6-bin-02_CDS_3317 or TBE6-bin-02_CDS_2522

4. D-Glyceraldehyde:NAD+ oxidoreductase (rxn01286_c), EC 1.2.1.3
   H2O + NAD + D-Glyceraldehyde -> NADH + 2 H+ + Glycerate  (cytosol)
   Genes: TBE6-bin-02_CDS_6048 or TBE6-bin-02_CDS_3214

Genes: TBE6-bin-02_CDS_3304, TBE6-bin-02_CDS_5775, TBE6-bin-02_CDS_3317, TBE6-bin-02_CDS_2522, TBE6-bin-02_CDS_6048, TBE6-bin-02_CDS_3214